De Novo Triacylglycerol Biosynthesis TG(18:4(6Z,9Z,12Z,15Z)/22:4(7Z,10Z,13Z,16Z)/22:6(4Z,7Z,10Z,13Z,16Z,19Z)) (SMP0076164, PW077180)

Organism: Bos taurus
Category: Metabolite Pathway / Metabolic
Propagated by homology from SMP0025867

Summary
A triglyceride (TG, triacylglycerol, TAG, or triacylglyceride) is an ester derived from glycerol and three fatty acids. Triglycerides are the main constituents of body fat in humans and other animals, as well as vegetable fat. They are also present in the blood to enable the bidirectional transference of adipose fat and blood glucose from the liver, and are a major component of human skin oils (Wikipedia). De novo biosynthesis of triglycerides is also known as the phosphatidic acid pathway, and it is mainly associated with the liver and adipose tissue. All membrane-localized enzymes are coloured dark green in the image. First, dihydroxyacetone phosphate (or glycerone phosphate) from glycolysis is used by the cytosolic enzyme glycerol-3-phosphate dehydrogenase [NAD(+)] to synthesize sn-glycerol 3-phosphate. Second, the mitochondrial outer membrane enzyme glycerol-3-phosphate acyltransferase esterifies an acyl-group to the sn-1 position of sn-glycerol 3-phosphate to form 1-acyl-sn-glycerol 3-phosphate (lysophosphatidic acid or LPA). The next three steps are localized to the endoplasmic reticulum membrane. The enzyme 1-acyl-sn-glycerol-3-phosphate acyltransferase converts LPA into phosphatidic acid (1,2-diacyl-sn-glycerol 3-phosphate) by esterifying an acyl-group to the sn-2 position of the glycerol backbone. Next, magnesium-dependent phosphatidate phosphatase catalyzes the conversion of phosphatidic acid into diacylglycerol. Last, the enzyme diacylglycerol O-acyltransferase synthesizes triacylglycerol from diacylglycerol and a fatty acyl-CoA.

Reactions
1. NADH + Dihydroxyacetone phosphate + Hydrogen Ion => NAD + Glycerol 3-phosphate; catalysed by Glycerol-3-phosphate dehydrogenase [NAD(+)], cytoplasmic (GPD1)
2. Glycerol 3-phosphate + Stearidonoyl-CoA => Coenzyme A + LPA(18:4(6Z,9Z,12Z,15Z)/0:0); catalysed by Dihydroxyacetone phosphate acyltransferase (GNPAT)
3. Transport: LPA(18:4(6Z,9Z,12Z,15Z)/0:0) [Mitochondrial Outer Membrane] => LPA(18:4(6Z,9Z,12Z,15Z)/0:0) [Endoplasmic Reticulum Membrane]
4. LPA(18:4(6Z,9Z,12Z,15Z)/0:0) + Adrenoyl-CoA => Coenzyme A + PA(18:4(6Z,9Z,12Z,15Z)/22:4(7Z,10Z,13Z,16Z)); catalysed by 1-acyl-sn-glycerol-3-phosphate acyltransferase alpha (AGPAT1)
5. Water + PA(18:4(6Z,9Z,12Z,15Z)/22:4(7Z,10Z,13Z,16Z)) => DG(18:4(6Z,9Z,12Z,15Z)/22:4(7Z,10Z,13Z,16Z)/0:0) + Phosphate; catalysed by Lipin 1 (LPIN1)
6. DG(18:4(6Z,9Z,12Z,15Z)/22:4(7Z,10Z,13Z,16Z)/0:0) + Docosahexaenoyl-CoA => Coenzyme A + TG(18:4(6Z,9Z,12Z,15Z)/22:4(7Z,10Z,13Z,16Z)/22:6(4Z,7Z,10Z,13Z,16Z,19Z)); catalysed by Diacylglycerol O-acyltransferase 1 (DGAT1)

Linked pathways
Glycolysis via Dihydroxyacetone phosphate

Proteins
Glycerol-3-phosphate dehydrogenase [NAD(+)], cytoplasmic (GPD1, Q5EA88); Dihydroxyacetone phosphate acyltransferase (GNPAT, A4IF87); Lipin 1 (LPIN1, E1BPE8); Diacylglycerol O-acyltransferase 1 (DGAT1, Q8MK44); 1-acyl-sn-glycerol-3-phosphate acyltransferase alpha (AGPAT1, Q95JH2)

Metabolites
Adrenoyl-CoA; Coenzyme A; DG(18:4(6Z,9Z,12Z,15Z)/22:4(7Z,10Z,13Z,16Z)/0:0); Dihydroxyacetone phosphate; Docosahexaenoyl-CoA; Glycerol 3-phosphate; Hydrogen Ion; LPA(18:4(6Z,9Z,12Z,15Z)/0:0); NAD; NADH; PA(18:4(6Z,9Z,12Z,15Z)/22:4(7Z,10Z,13Z,16Z)); Phosphate; Stearidonoyl-CoA; TG(18:4(6Z,9Z,12Z,15Z)/22:4(7Z,10Z,13Z,16Z)/22:6(4Z,7Z,10Z,13Z,16Z,19Z)); Water

References
PMID 8944226, PMID 16305752, PMID 11860120, PMID 19393038, PMID 11827942, PMID 12077321